Exchange and demand reactions in Gardnerella vaginalis
Subsystem of 2702.147 (emmamglass/bacterialvaginosis_interactions), a genome-scale metabolic model of Gardnerella vaginalis. It holds 70 reactions.

Boundary reactions, extracellular, both ways: Malonyl-CoA; Dethiobiotin; Mg; dAMP; 5-Methyltetrahydrofolate; Farnesylfarnesylgeraniol; L-Prolinylglycine; FADH2; Co3+; L-ala-L-gln; Selenocysteine; K+; hexadecanoyl-acp; Cellotetraose; Tetrathionate; Sulfate; L-ala-L-his; Na+; TPP; L-met-L-ala; Oxaloacetate; Ala-Ala; 3-Methyl-2-oxobutanoate; Ca2+; tetracosanoate; 3MOP; Tetradecenoyl-CoA; Farnesyldiphosphate; Mn2+; Cl-; Quinolinate; fructoselysine; fe3; L-ala-L-leu; Selenite; UDP-N-acetylglucosamine; Catechol; Sphinganine 1-phosphate; Citrate; Supraene; L-alanine-D-glutamate-meso-2,6-diaminoheptanedioate-D-alanine; Acetyl-ACP; H+; H2O; Sulfite; methymenaquinol 7; L-Alanine; L-Arginine; L-Asparagine; L-Aspartate; L-Cysteine; L-Glutamine; L-Glutamate; Glycine; L-Histidine; L-Isoleucine; L-Leucine; L-Lysine; L-Methionine; L-Phenylalanine; L-Proline; L-Serine; L-Threonine; L-Tryptophan; L-Tyrosine; L-Valine; D-Glucose; Co2+; Fe2+.

Boundary reactions, cytosol, leaves the system: Biomass.